One subsystem of sboModelWorkspacePreProteins (franciscozorrilla/Chalmers-iGEM2018), a genome-scale metabolic model of an organism or community that the file does not name: 605 reactions and 323 genes (part 3 of 4).

- H+ + NADPH + trans-tetradec-2-enoyl-CoA -> myristoyl-CoA + NADP(+) in the endoplasmic reticulum membrane. trans-2-enoyl-CoA reductase (n-C14:0CoA) (EC 1.3.1.93), encoded by KQC44979.1. Reaction included by getModelFromHomology
- malonyl-CoA + H+ + myristoyl-CoA -> CO2 + CoA + 3-oxopalmitoyl-CoA in the endoplasmic reticulum membrane. elongase I (3-oxopalmitoyl-CoA) (EC 2.3.1.199), encoded by KQC42449.1 or KQC43145.1 or KQC45241.1. Reaction included by getModelFromHomology
- H+ + 3-oxopalmitoyl-CoA + NADPH -> NADP(+) + (S)-3-hydroxypalmitoyl-CoA in the endoplasmic reticulum membrane. B-ketoacyl-CoA reductase ((S)-3-hydroxypalmitoyl-CoA) (EC 1.1.1.330), encoded by KQC45565.1. Reaction included by getModelFromHomology
- (S)-3-hydroxypalmitoyl-CoA <-> H2O + trans-hexadec-2-enoyl-CoA in the endoplasmic reticulum membrane. B-hydroxyacyl-CoA dehydratase (trans-hexadec-2-enoyl-CoA) (EC 4.2.1.134), encoded by KQC43059.1. Reaction included by getModelFromHomology
- H+ + NADPH + trans-hexadec-2-enoyl-CoA -> palmitoyl-CoA + NADP(+) in the endoplasmic reticulum membrane. trans-2-enoyl-CoA reductase (n-C16:0CoA) (EC 1.3.1.93), encoded by KQC44979.1. Reaction included by getModelFromHomology
- malonyl-CoA + H+ + palmitoyl-CoA -> CO2 + CoA + 3-oxooctadecanoyl-CoA in the endoplasmic reticulum membrane. elongase II (3-oxooctadecanoyl-CoA) (EC 2.3.1.199), encoded by KQC42449.1 or KQC43145.1 or KQC45241.1. Reaction included by getModelFromHomology
- H+ + 3-oxooctadecanoyl-CoA + NADPH -> NADP(+) + 3-hydroxyoctadecanoyl-CoA in the endoplasmic reticulum membrane. B-ketoacyl-CoA reductase (3-hydroxyoctadecanoyl-CoA) (EC 1.1.1.330), encoded by KQC45565.1. Reaction included by getModelFromHomology
- 3-hydroxyoctadecanoyl-CoA <-> H2O + trans-octadec-2-enoyl-CoA in the endoplasmic reticulum membrane. B-hydroxyacyl-CoA dehydratase (trans-octadec-2-enoyl-CoA) (EC 4.2.1.134), encoded by KQC43059.1. Reaction included by getModelFromHomology
- H+ + NADPH + trans-octadec-2-enoyl-CoA -> stearoyl-CoA + NADP(+) in the endoplasmic reticulum membrane. trans-2-enoyl-CoA reductase (n-C18:0CoA) (EC 1.3.1.93), encoded by KQC44979.1. Reaction included by getModelFromHomology
- malonyl-CoA + H+ + stearoyl-CoA -> CO2 + CoA + 3-oxoicosanoyl-CoA in the endoplasmic reticulum membrane. elongase II or III (3-oxoicosanoyl-CoA) (EC 2.3.1.199), encoded by KQC42449.1 or KQC43145.1 or KQC45241.1. Reaction included by getModelFromHomology
- H+ + 3-oxoicosanoyl-CoA + NADPH -> NADP(+) + 3-hydroxyicosanoyl-CoA in the endoplasmic reticulum membrane. B-ketoacyl-CoA reductase (3-hydroxyicosanoyl-CoA) (EC 1.1.1.330), encoded by KQC45565.1. Reaction included by getModelFromHomology
- 3-hydroxyicosanoyl-CoA <-> H2O + trans-icos-2-enoyl-CoA in the endoplasmic reticulum membrane. B-hydroxyacyl-CoA dehydratase (trans-icos-2-enoyl-CoA) (EC 4.2.1.134), encoded by KQC43059.1. Reaction included by getModelFromHomology
- H+ + NADPH + trans-icos-2-enoyl-CoA -> icosanoyl-CoA + NADP(+) in the endoplasmic reticulum membrane. trans-2-enoyl-CoA reductase (n-C20:0CoA) (EC 1.3.1.93), encoded by KQC44979.1. Reaction included by getModelFromHomology
- malonyl-CoA + H+ + icosanoyl-CoA -> CO2 + CoA + 3-oxodocosanoyl-CoA in the endoplasmic reticulum membrane. elongase II or III (3-oxodocosanoyl-CoA) (EC 2.3.1.199), encoded by KQC42449.1 or KQC43145.1 or KQC45241.1. Reaction included by getModelFromHomology
- H+ + 3-oxodocosanoyl-CoA + NADPH -> NADP(+) + 3-hydroxydocosanoyl-CoA in the endoplasmic reticulum membrane. B-ketoacyl-CoA reductase (3-hydroxydocosanoyl-CoA) (EC 1.1.1.330), encoded by KQC45565.1. Reaction included by getModelFromHomology
- 3-hydroxydocosanoyl-CoA <-> H2O + trans-docos-2-enoyl-CoA in the endoplasmic reticulum membrane. B-hydroxyacyl-CoA dehydratase (trans-docos-2-enoyl-CoA) (EC 4.2.1.134), encoded by KQC43059.1. Reaction included by getModelFromHomology
- H+ + NADPH + trans-docos-2-enoyl-CoA -> docosanoyl-CoA + NADP(+) in the endoplasmic reticulum membrane. trans-2-enoyl-CoA reductase (n-C22:0CoA) (EC 1.3.1.93), encoded by KQC44979.1. Reaction included by getModelFromHomology
- malonyl-CoA + H+ + docosanoyl-CoA -> CO2 + CoA + 3-oxotetracosanoyl-CoA in the endoplasmic reticulum membrane. elongase II or III (3-oxotetracosanoyl-CoA) (EC 2.3.1.199), encoded by KQC42449.1 or KQC43145.1 or KQC45241.1. Reaction included by getModelFromHomology
- H+ + 3-oxotetracosanoyl-CoA + NADPH -> NADP(+) + 3-hydroxytetracosanoyl-CoA in the endoplasmic reticulum membrane. B-ketoacyl-CoA reductase (3-hydroxytetracosanoyl-CoA) (EC 1.1.1.330), encoded by KQC45565.1. Reaction included by getModelFromHomology
- 3-hydroxytetracosanoyl-CoA <-> H2O + trans-tetracos-2-enoyl-CoA in the endoplasmic reticulum membrane. B-hydroxyacyl-CoA dehydratase (trans-tetracos-2-enoyl-CoA) (EC 4.2.1.134), encoded by KQC43059.1. Reaction included by getModelFromHomology
- H+ + NADPH + trans-tetracos-2-enoyl-CoA -> tetracosanoyl-CoA + NADP(+) in the endoplasmic reticulum membrane. trans-2-enoyl-CoA reductase (n-C24:0CoA) (EC 1.3.1.93), encoded by KQC44979.1. Reaction included by getModelFromHomology
- malonyl-CoA + H+ + tetracosanoyl-CoA -> CO2 + CoA + 3-oxohexacosanoyl-CoA in the endoplasmic reticulum membrane. elongase III (3-oxohexacosanoyl-CoA) (EC 2.3.1.199), encoded by KQC42449.1 or KQC43145.1 or KQC45241.1. Reaction included by getModelFromHomology
- H+ + 3-oxohexacosanoyl-CoA + NADPH -> NADP(+) + (S)-3-hydroxyhexacosanoyl-CoA in the endoplasmic reticulum membrane. B-ketoacyl-CoA reductase ((S)-3-hydroxyhexacosanoyl-CoA) (EC 1.1.1.330), encoded by KQC45565.1. Reaction included by getModelFromHomology
- (S)-3-hydroxyhexacosanoyl-CoA <-> H2O + trans-hexacos-2-enoyl-CoA in the endoplasmic reticulum membrane. B-hydroxyacyl-CoA dehydratase (trans-hexacos-2-enoyl-CoA) (EC 4.2.1.134), encoded by KQC43059.1. Reaction included by getModelFromHomology
- H+ + NADPH + trans-hexacos-2-enoyl-CoA -> NADP(+) + hexacosanoyl-CoA in the endoplasmic reticulum membrane. trans-2-enoyl-CoA reductase (n-C26:0CoA) (EC 1.3.1.93), encoded by KQC44979.1. Reaction included by getModelFromHomology
- stearoyl-CoA + glycerol 3-phosphate -> CoA + 1-acyl-sn-glycerol 3-phosphate (18:0) in the endoplasmic reticulum membrane. glycerol-3-phosphate acyltransferase (18:0), ER membrane (EC 2.3.1.15, 2.3.1.42), encoded by KQC42568.1 or KQC45408.1. Reaction included by getModelFromHomology
- palmitoleoyl-CoA(4-) + 1-acyl-sn-glycerol 3-phosphate (18:0) -> CoA + phosphatidate (1-18:0, 2-16:1) in the endoplasmic reticulum membrane. 1-acyl-sn-glycerol-3-phosphate acyltransferase (1-18:0, 2-16:1), ER membrane (EC 2.3.1.23, 2.3.1.51), encoded by KQC40985.1. Reaction included by getModelFromHomology
- H2O + phosphatidate (1-18:0, 2-16:1) -> phosphate + diglyceride (1-18:0, 2-16:1) in the endoplasmic reticulum membrane. PA phosphatase (1-18:0, 2-16:1), ER membrane (EC 3.1.3.4), encoded by KQC41915.1. Reaction included by getModelFromHomology
- diglyceride (1-18:0, 2-16:1) + CTP -> H+ + phosphatidate (1-18:0, 2-16:1) + CDP in the endoplasmic reticulum membrane. DAG kinase (1-18:0, 2-16:1), ER membrane (EC 2.7.1.174), encoded by KQC40864.1. Reaction included by getModelFromHomology
- H+ + phosphatidate (1-18:0, 2-16:1) + CTP <-> diphosphate + CDP-diacylglycerol (1-18:0, 2-16:1) in the endoplasmic reticulum membrane. CDP-diacylglycerol synthase (1-18:0, 2-16:1), ER membrane (EC 2.7.7.41), encoded by KQC45446.1. Reaction included by getModelFromHomology
- CDP-diacylglycerol (1-18:0, 2-16:1) + L-serine -> H+ + CMP + phosphatidyl-L-serine (1-18:0, 2-16:1) in the endoplasmic reticulum membrane. PS synthase (1-18:0, 2-16:1), ER membrane (EC 2.7.8.8), encoded by KQC44337.1. Reaction included by getModelFromHomology
- diglyceride (1-18:0, 2-16:1) + CDP-ethanolamine -> H+ + CMP + phosphatidylethanolamine (1-18:0, 2-16:1) in the endoplasmic reticulum membrane. ethanolaminephosphotransferase (1-18:0, 2-16:1), ER membrane (EC 2.7.8.1, 2.7.8.2), encoded by KQC41468.1 or KQC43452.1. Reaction included by getModelFromHomology
- S-adenosyl-L-methionine + phosphatidylethanolamine (1-18:0, 2-16:1) -> H+ + S-adenosyl-L-homocysteine + phosphatidyl-N-methylethanolamine (1-18:0, 2-16:1) in the endoplasmic reticulum membrane. PE methyltransferase (1-18:0, 2-16:1), ER membrane (EC 2.1.1.17, 2.1.1.71), encoded by KQC42909.1 or KQC43738.1. Reaction included by getModelFromHomology
- S-adenosyl-L-methionine + phosphatidyl-N-methylethanolamine (1-18:0, 2-16:1) -> H+ + S-adenosyl-L-homocysteine + phosphatidyl-N,N-dimethylethanolamine (1-18:0, 2-16:1) in the endoplasmic reticulum membrane. phosphatidyl-N-methylethanolamine methyltransferase (1-18:0, 2-16:1), ER membrane (EC 2.1.1.17, 2.1.1.71), encoded by KQC42909.1. Reaction included by getModelFromHomology
- S-adenosyl-L-methionine + phosphatidyl-N,N-dimethylethanolamine (1-18:0, 2-16:1) -> H+ + S-adenosyl-L-homocysteine + phosphatidylcholine (1-18:0, 2-16:1) in the endoplasmic reticulum membrane. phosphatidyl-N,N-dimethylethanolamine methyltransferase (1-18:0, 2-16:1), ER membrane (EC 2.1.1.17, 2.1.1.71), encoded by KQC42909.1. Reaction included by getModelFromHomology
- diglyceride (1-18:0, 2-16:1) + CDP-choline -> H+ + CMP + phosphatidylcholine (1-18:0, 2-16:1) in the endoplasmic reticulum membrane. cholinephosphotransferase (1-18:0, 2-16:1), ER membrane (EC 2.7.8.1, 2.7.8.2), encoded by KQC41468.1 or KQC43452.1. Reaction included by getModelFromHomology
- oleoyl-CoA + 1-acyl-sn-glycerol 3-phosphate (18:0) -> CoA + phosphatidate (1-18:0, 2-18:1) in the endoplasmic reticulum membrane. 1-acyl-sn-glycerol-3-phosphate acyltransferase (1-18:0, 2-18:1), ER membrane (EC 2.3.1.23, 2.3.1.51), encoded by KQC40985.1 or KQC45008.1. Reaction included by getModelFromHomology
- H2O + phosphatidate (1-18:0, 2-18:1) -> phosphate + diglyceride (1-18:0, 2-18:1) in the endoplasmic reticulum membrane. PA phosphatase (1-18:0, 2-18:1), ER membrane (EC 3.1.3.4), encoded by KQC41915.1. Reaction included by getModelFromHomology
- diglyceride (1-18:0, 2-18:1) + CTP -> H+ + phosphatidate (1-18:0, 2-18:1) + CDP in the endoplasmic reticulum membrane. DAG kinase (1-18:0, 2-18:1), ER membrane (EC 2.7.1.174), encoded by KQC40864.1. Reaction included by getModelFromHomology
- H+ + phosphatidate (1-18:0, 2-18:1) + CTP <-> diphosphate + CDP-diacylglycerol (1-18:0, 2-18:1) in the endoplasmic reticulum membrane. CDP-diacylglycerol synthase (1-18:0, 2-18:1), ER membrane (EC 2.7.7.41), encoded by KQC45446.1. Reaction included by getModelFromHomology
- CDP-diacylglycerol (1-18:0, 2-18:1) + L-serine -> H+ + CMP + phosphatidyl-L-serine (1-18:0, 2-18:1) in the endoplasmic reticulum membrane. PS synthase (1-18:0, 2-18:1), ER membrane (EC 2.7.8.8), encoded by KQC44337.1. Reaction included by getModelFromHomology
- diglyceride (1-18:0, 2-18:1) + CDP-ethanolamine -> H+ + CMP + phosphatidylethanolamine (1-18:0, 2-18:1) in the endoplasmic reticulum membrane. ethanolaminephosphotransferase (1-18:0, 2-18:1), ER membrane (EC 2.7.8.1, 2.7.8.2), encoded by KQC41468.1 or KQC43452.1. Reaction included by getModelFromHomology
- S-adenosyl-L-methionine + phosphatidylethanolamine (1-18:0, 2-18:1) -> H+ + S-adenosyl-L-homocysteine + phosphatidyl-N-methylethanolamine (1-18:0, 2-18:1) in the endoplasmic reticulum membrane. PE methyltransferase (1-18:0, 2-18:1), ER membrane (EC 2.1.1.17, 2.1.1.71), encoded by KQC42909.1 or KQC43738.1. Reaction included by getModelFromHomology
- S-adenosyl-L-methionine + phosphatidyl-N-methylethanolamine (1-18:0, 2-18:1) -> H+ + S-adenosyl-L-homocysteine + phosphatidyl-N,N-dimethylethanolamine (1-18:0, 2-18:1) in the endoplasmic reticulum membrane. phosphatidyl-N-methylethanolamine methyltransferase (1-18:0, 2-18:1), ER membrane (EC 2.1.1.17, 2.1.1.71), encoded by KQC42909.1. Reaction included by getModelFromHomology
- S-adenosyl-L-methionine + phosphatidyl-N,N-dimethylethanolamine (1-18:0, 2-18:1) -> H+ + S-adenosyl-L-homocysteine + phosphatidylcholine (1-18:0, 2-18:1) in the endoplasmic reticulum membrane. phosphatidyl-N,N-dimethylethanolamine methyltransferase (1-18:0, 2-18:1), ER membrane (EC 2.1.1.17, 2.1.1.71), encoded by KQC42909.1. Reaction included by getModelFromHomology
- diglyceride (1-18:0, 2-18:1) + CDP-choline -> H+ + CMP + phosphatidylcholine (1-18:0, 2-18:1) in the endoplasmic reticulum membrane. cholinephosphotransferase (1-18:0, 2-18:1), ER membrane (EC 2.7.8.1, 2.7.8.2), encoded by KQC41468.1 or KQC43452.1. Reaction included by getModelFromHomology
- stearoyl-CoA + dihydroxyacetone phosphate -> CoA + acylglycerone phosphate (18:0) in the endoplasmic reticulum membrane. dihydroxyacetone phosphate acyltransferase (18:0), ER membrane (EC 2.3.1.15, 2.3.1.42), encoded by KQC42568.1 or KQC45408.1. Reaction included by getModelFromHomology
- palmitoyl-CoA + glycerol 3-phosphate -> CoA + 1-acyl-sn-glycerol 3-phosphate (16:0) in the endoplasmic reticulum membrane. glycerol-3-phosphate acyltransferase (16:0), ER membrane (EC 2.3.1.15, 2.3.1.42), encoded by KQC42568.1 or KQC45408.1 or KQC45409.1. Reaction included by getModelFromHomology
- palmitoleoyl-CoA(4-) + 1-acyl-sn-glycerol 3-phosphate (16:0) -> CoA + phosphatidate (1-16:0, 2-16:1) in the endoplasmic reticulum membrane. 1-acyl-sn-glycerol-3-phosphate acyltransferase (1-16:0, 2-16:1), ER membrane (EC 2.3.1.23, 2.3.1.51), encoded by KQC40985.1. Reaction included by getModelFromHomology
- H2O + phosphatidate (1-16:0, 2-16:1) -> phosphate + diglyceride (1-16:0, 2-16:1) in the endoplasmic reticulum membrane. PA phosphatase (1-16:0, 2-16:1), ER membrane (EC 3.1.3.4), encoded by KQC41915.1. Reaction included by getModelFromHomology
- diglyceride (1-16:0, 2-16:1) + CTP -> H+ + phosphatidate (1-16:0, 2-16:1) + CDP in the endoplasmic reticulum membrane. DAG kinase (1-16:0, 2-16:1), ER membrane (EC 2.7.1.174), encoded by KQC40864.1. Reaction included by getModelFromHomology
- H+ + phosphatidate (1-16:0, 2-16:1) + CTP <-> diphosphate + CDP-diacylglycerol (1-16:0, 2-16:1) in the endoplasmic reticulum membrane. CDP-diacylglycerol synthase (1-16:0, 2-16:1), ER membrane (EC 2.7.7.41), encoded by KQC45446.1. Reaction included by getModelFromHomology
- CDP-diacylglycerol (1-16:0, 2-16:1) + L-serine -> H+ + CMP + phosphatidyl-L-serine (1-16:0, 2-16:1) in the endoplasmic reticulum membrane. PS synthase (1-16:0, 2-16:1), ER membrane (EC 2.7.8.8), encoded by KQC44337.1. Reaction included by getModelFromHomology
- diglyceride (1-16:0, 2-16:1) + CDP-ethanolamine -> H+ + CMP + phosphatidylethanolamine (1-16:0, 2-16:1) in the endoplasmic reticulum membrane. ethanolaminephosphotransferase (1-16:0, 2-16:1), ER membrane (EC 2.7.8.1, 2.7.8.2), encoded by KQC41468.1 or KQC43452.1. Reaction included by getModelFromHomology
- phosphatidylethanolamine (1-16:0, 2-16:1) + S-adenosyl-L-methionine -> H+ + S-adenosyl-L-homocysteine + phosphatidyl-N-methylethanolamine (1-16:0, 2-16:1) in the endoplasmic reticulum membrane. PE methyltransferase (1-16:0, 2-16:1), ER membrane (EC 2.1.1.17, 2.1.1.71), encoded by KQC42909.1 or KQC43738.1. Reaction included by getModelFromHomology
- S-adenosyl-L-methionine + phosphatidyl-N-methylethanolamine (1-16:0, 2-16:1) -> H+ + S-adenosyl-L-homocysteine + phosphatidyl-N,N-dimethylethanolamine (1-16:0, 2-16:1) in the endoplasmic reticulum membrane. phosphatidyl-N-methylethanolamine methyltransferase (1-16:0, 2-16:1), ER membrane (EC 2.1.1.17, 2.1.1.71), encoded by KQC42909.1. Reaction included by getModelFromHomology
- S-adenosyl-L-methionine + phosphatidyl-N,N-dimethylethanolamine (1-16:0, 2-16:1) -> H+ + S-adenosyl-L-homocysteine + phosphatidylcholine (1-16:0, 2-16:1) in the endoplasmic reticulum membrane. phosphatidyl-N,N-dimethylethanolamine methyltransferase (1-16:0, 2-16:1), ER membrane (EC 2.1.1.17, 2.1.1.71), encoded by KQC42909.1. Reaction included by getModelFromHomology
- diglyceride (1-16:0, 2-16:1) + CDP-choline -> H+ + CMP + phosphatidylcholine (1-16:0, 2-16:1) in the endoplasmic reticulum membrane. cholinephosphotransferase (1-16:0, 2-16:1), ER membrane (EC 2.7.8.1, 2.7.8.2), encoded by KQC41468.1 or KQC43452.1. Reaction included by getModelFromHomology
- oleoyl-CoA + 1-acyl-sn-glycerol 3-phosphate (16:0) -> CoA + phosphatidate (1-16:0, 2-18:1) in the endoplasmic reticulum membrane. 1-acyl-sn-glycerol-3-phosphate acyltransferase (1-16:0, 2-18:1), ER membrane (EC 2.3.1.23, 2.3.1.51), encoded by KQC40985.1 or KQC45008.1. Reaction included by getModelFromHomology
- H2O + phosphatidate (1-16:0, 2-18:1) -> phosphate + diglyceride (1-16:0, 2-18:1) in the endoplasmic reticulum membrane. PA phosphatase (1-16:0, 2-18:1), ER membrane (EC 3.1.3.4), encoded by KQC41915.1. Reaction included by getModelFromHomology
- diglyceride (1-16:0, 2-18:1) + CTP -> H+ + phosphatidate (1-16:0, 2-18:1) + CDP in the endoplasmic reticulum membrane. DAG kinase (1-16:0, 2-18:1), ER membrane (EC 2.7.1.174), encoded by KQC40864.1. Reaction included by getModelFromHomology
- H+ + phosphatidate (1-16:0, 2-18:1) + CTP <-> diphosphate + CDP-diacylglycerol (1-16:0, 2-18:1) in the endoplasmic reticulum membrane. CDP-diacylglycerol synthase (1-16:0, 2-18:1), ER membrane (EC 2.7.7.41), encoded by KQC45446.1. Reaction included by getModelFromHomology
- CDP-diacylglycerol (1-16:0, 2-18:1) + L-serine -> H+ + CMP + phosphatidyl-L-serine (1-16:0, 2-18:1) in the endoplasmic reticulum membrane. PS synthase (1-16:0, 2-18:1), ER membrane (EC 2.7.8.8), encoded by KQC44337.1. Reaction included by getModelFromHomology
- diglyceride (1-16:0, 2-18:1) + CDP-ethanolamine -> H+ + CMP + phosphatidylethanolamine (1-16:0, 2-18:1) in the endoplasmic reticulum membrane. ethanolaminephosphotransferase (1-16:0, 2-18:1), ER membrane (EC 2.7.8.1, 2.7.8.2), encoded by KQC41468.1 or KQC43452.1. Reaction included by getModelFromHomology
- S-adenosyl-L-methionine + phosphatidylethanolamine (1-16:0, 2-18:1) -> H+ + S-adenosyl-L-homocysteine + phosphatidyl-N-methylethanolamine (1-16:0, 2-18:1) in the endoplasmic reticulum membrane. PE methyltransferase (1-16:0, 2-18:1), ER membrane (EC 2.1.1.17, 2.1.1.71), encoded by KQC42909.1 or KQC43738.1. Reaction included by getModelFromHomology
- S-adenosyl-L-methionine + phosphatidyl-N-methylethanolamine (1-16:0, 2-18:1) -> H+ + S-adenosyl-L-homocysteine + phosphatidyl-N,N-dimethylethanolamine (1-16:0, 2-18:1) in the endoplasmic reticulum membrane. phosphatidyl-N-methylethanolamine methyltransferase (1-16:0, 2-18:1), ER membrane (EC 2.1.1.17, 2.1.1.71), encoded by KQC42909.1. Reaction included by getModelFromHomology
- S-adenosyl-L-methionine + phosphatidyl-N,N-dimethylethanolamine (1-16:0, 2-18:1) -> H+ + S-adenosyl-L-homocysteine + phosphatidylcholine (1-16:0, 2-18:1) in the endoplasmic reticulum membrane. phosphatidyl-N,N-dimethylethanolamine methyltransferase (1-16:0, 2-18:1), ER membrane (EC 2.1.1.17, 2.1.1.71), encoded by KQC42909.1. Reaction included by getModelFromHomology
- diglyceride (1-16:0, 2-18:1) + CDP-choline -> H+ + CMP + phosphatidylcholine (1-16:0, 2-18:1) in the endoplasmic reticulum membrane. cholinephosphotransferase (1-16:0, 2-18:1), ER membrane (EC 2.7.8.1, 2.7.8.2), encoded by KQC41468.1 or KQC43452.1. Reaction included by getModelFromHomology
- palmitoyl-CoA + dihydroxyacetone phosphate -> CoA + acylglycerone phosphate (16:0) in the endoplasmic reticulum membrane. dihydroxyacetone phosphate acyltransferase (16:0), ER membrane (EC 2.3.1.15, 2.3.1.42), encoded by KQC42568.1 or KQC45408.1 or KQC45409.1. Reaction included by getModelFromHomology
- H2O + palmitoleoyl-CoA(4-) -> CoA + H+ + palmitoleate in the peroxisome. peroxisomal acyl-CoA thioesterase (16:1) (EC 3.1.2.2), encoded by KQC42956.1. Reaction included by getModelFromHomology
- H2O + oleoyl-CoA -> CoA + H+ + oleate in the peroxisome. peroxisomal acyl-CoA thioesterase (18:1) (EC 3.1.2.2), encoded by KQC42956.1. Reaction included by getModelFromHomology
- oxygen + palmitoleoyl-CoA(4-) -> hydrogen peroxide + trans-2,cis-9-hexadecadienoyl-CoA in the peroxisome. acyl-CoA oxidase (palmitoleoyl-CoA) (EC 1.3.3.6), encoded by KQC44054.1. Reaction included by getModelFromHomology
- oleoyl-CoA + oxygen -> hydrogen peroxide + trans-2,cis-9-octadecadienoyl-CoA in the peroxisome. acyl-CoA oxidase (oleoyl-CoA) (EC 1.3.3.6), encoded by KQC44054.1. Reaction included by getModelFromHomology
- CoA + acetoacetyl-CoA -> 2 acetyl-CoA in the peroxisome. acetyl-CoA C-acyltransferase (acetyl-CoA) (EC 2.3.1.16), encoded by KQC43355.1. Reaction included by getModelFromHomology
- CoA + 3-oxohexanoyl-CoA -> acetyl-CoA + butanoyl-CoA in the peroxisome. acetyl-CoA C-acyltransferase (butanoyl-CoA) (EC 2.3.1.16), encoded by KQC43355.1. Reaction included by getModelFromHomology
- H2O + butanoyl-CoA -> CoA + H+ + butyrate in the peroxisome. peroxisomal acyl-CoA thioesterase (4:0) (EC 3.1.2.2), encoded by KQC42956.1. Reaction included by getModelFromHomology
- oxygen + butanoyl-CoA -> hydrogen peroxide + but-2-enoyl-CoA in the peroxisome. acyl-CoA oxidase (butanoyl-CoA) (EC 1.3.3.6), encoded by KQC44054.1. Reaction included by getModelFromHomology
- CoA + 3-oxooctanoyl-CoA -> acetyl-CoA + hexanoyl-CoA in the peroxisome. acetyl-CoA C-acyltransferase (hexanoyl-CoA) (EC 2.3.1.16), encoded by KQC43355.1. Reaction included by getModelFromHomology
- H2O + hexanoyl-CoA -> CoA + H+ + hexanoate in the peroxisome. peroxisomal acyl-CoA thioesterase (6:0) (EC 3.1.2.2), encoded by KQC42956.1. Reaction included by getModelFromHomology
- oxygen + hexanoyl-CoA -> hydrogen peroxide + trans-hex-2-enoyl-CoA in the peroxisome. acyl-CoA oxidase (hexanoyl-CoA) (EC 1.3.3.6), encoded by KQC44054.1. Reaction included by getModelFromHomology
- CoA + 3-oxoicosanoyl-CoA -> acetyl-CoA + stearoyl-CoA in the peroxisome. acetyl-CoA C-acyltransferase (stearoyl-CoA) (EC 2.3.1.16), encoded by KQC43355.1. Reaction included by getModelFromHomology
- oxygen + stearoyl-CoA -> hydrogen peroxide + trans-octadec-2-enoyl-CoA in the peroxisome. acyl-CoA oxidase (octadecanoyl-CoA) (EC 1.3.3.6), encoded by KQC44054.1. Reaction included by getModelFromHomology
- H2O + stearoyl-CoA -> CoA + H+ + stearate in the peroxisome. peroxisomal acyl-CoA thioesterase (EC 3.1.2.2), encoded by KQC42956.1. Reaction included by getModelFromHomology
- CoA + 3-oxodocosanoyl-CoA -> acetyl-CoA + icosanoyl-CoA in the peroxisome. acetyl-CoA C-acyltransferase (icosanoyl-CoA) (EC 2.3.1.16), encoded by KQC43355.1. Reaction included by getModelFromHomology
- oxygen + icosanoyl-CoA -> hydrogen peroxide + trans-icos-2-enoyl-CoA in the peroxisome. acyl-CoA oxidase (icosanoyl-CoA) (EC 1.3.3.6), encoded by KQC44054.1. Reaction included by getModelFromHomology
- CoA + 3-oxotetracosanoyl-CoA -> acetyl-CoA + docosanoyl-CoA in the peroxisome. acetyl-CoA C-acyltransferase (docosanoyl-CoA) (EC 2.3.1.16), encoded by KQC43355.1. Reaction included by getModelFromHomology
- oxygen + docosanoyl-CoA -> hydrogen peroxide + trans-docos-2-enoyl-CoA in the peroxisome. acyl-CoA oxidase (docosanoyl-CoA) (EC 1.3.3.6), encoded by KQC44054.1. Reaction included by getModelFromHomology
- CoA + 3-oxo-cis-hexadec-9-enoyl-CoA -> acetyl-CoA + cis-tetradec-7-enoyl-CoA in the peroxisome. acetyl-CoA C-acyltransferase (cis-tetradec-7-enoyl-CoA) (EC 2.3.1.16), encoded by KQC43355.1. Reaction included by getModelFromHomology
- oxygen + cis-tetradec-7-enoyl-CoA -> hydrogen peroxide + trans-2,cis-7-tetradecadienoyl-CoA in the peroxisome. acyl-CoA oxidase (cis-tetradec-7-enoyl-CoA) (EC 1.3.3.6), encoded by KQC44054.1. Reaction included by getModelFromHomology
- CoA + 3-oxo-cis-tetradec-7-enoyl-CoA -> acetyl-CoA + cis-dodec-5-enoyl-CoA in the peroxisome. acetyl-CoA C-acyltransferase (cis-dodec-5-enoyl-CoA) (EC 2.3.1.16), encoded by KQC43355.1. Reaction included by getModelFromHomology
- oxygen + cis-dodec-5-enoyl-CoA -> hydrogen peroxide + trans-2,cis-5-dodecadienoyl-CoA in the peroxisome. acyl-CoA oxidase (cis-dodec-5-enoyl-CoA) (EC 1.3.3.6), encoded by KQC44054.1. Reaction included by getModelFromHomology
- CoA + 3-oxo-cis-dodec-5-enoyl-CoA -> acetyl-CoA + cis-dec-3-enoyl-CoA in the peroxisome. acetyl-CoA C-acyltransferase (cis-dec-3-enoyl-CoA) (EC 2.3.1.16), encoded by KQC43355.1. Reaction included by getModelFromHomology
- CoA + 3-oxo-cis-octadec-9-enoyl-CoA -> acetyl-CoA + cis-hexadec-7-enoyl-CoA in the peroxisome. acetyl-CoA C-acyltransferase (cis-hexadec-7-enoyl-CoA) (EC 2.3.1.16), encoded by KQC43355.1. Reaction included by getModelFromHomology
- oxygen + cis-hexadec-7-enoyl-CoA -> hydrogen peroxide + trans-2,cis-7-hexadecadienoyl-CoA in the peroxisome. acyl-CoA oxidase (cis-hexadec-7-enoyl-CoA) (EC 1.3.3.6), encoded by KQC44054.1. Reaction included by getModelFromHomology
- CoA + 3-oxo-cis-hexadec-7-enoyl-CoA -> acetyl-CoA + cis-tetradec-5-enoyl-CoA in the peroxisome. acetyl-CoA C-acyltransferase (cis-tetradec-5-enoyl-CoA) (EC 2.3.1.16), encoded by KQC43355.1. Reaction included by getModelFromHomology
- oxygen + cis-tetradec-5-enoyl-CoA -> hydrogen peroxide + trans-2,cis-5-tetradecadienoyl-CoA in the peroxisome. acyl-CoA oxidase (cis-tetradec-5-enoyl-CoA) (EC 1.3.3.6), encoded by KQC44054.1. Reaction included by getModelFromHomology
- CoA + 3-oxo-cis-tetradec-5-enoyl-CoA -> acetyl-CoA + cis-dodec-3-enoyl-CoA in the peroxisome. acetyl-CoA C-acyltransferase (cis-dodec-3-enoyl-CoA) (EC 2.3.1.16), encoded by KQC43355.1. Reaction included by getModelFromHomology
- palmitoleoyl-CoA(4-) + glycerol 3-phosphate -> CoA + 1-acyl-sn-glycerol 3-phosphate (16:1) in the endoplasmic reticulum membrane. glycerol-3-phosphate acyltransferase (16:1), ER membrane (EC 2.3.1.15, 2.3.1.42), encoded by KQC42568.1 or KQC45408.1 or KQC45409.1. Reaction included by getModelFromHomology
- palmitoleoyl-CoA(4-) + 1-acyl-sn-glycerol 3-phosphate (16:1) -> CoA + phosphatidate (1-16:1, 2-16:1) in the endoplasmic reticulum membrane. 1-acyl-sn-glycerol-3-phosphate acyltransferase (1-16:1, 2-16:1), ER membrane (EC 2.3.1.23, 2.3.1.51), encoded by KQC40985.1. Reaction included by getModelFromHomology
- H2O + phosphatidate (1-16:1, 2-16:1) -> phosphate + diglyceride (1-16:1, 2-16:1) in the endoplasmic reticulum membrane. PA phosphatase (1-16:1, 2-16:1), ER membrane (EC 3.1.3.4), encoded by KQC41915.1. Reaction included by getModelFromHomology
- diglyceride (1-16:1, 2-16:1) + CTP -> H+ + phosphatidate (1-16:1, 2-16:1) + CDP in the endoplasmic reticulum membrane. DAG kinase (1-16:1, 2-16:1), ER membrane (EC 2.7.1.174), encoded by KQC40864.1. Reaction included by getModelFromHomology
- H+ + phosphatidate (1-16:1, 2-16:1) + CTP <-> diphosphate + CDP-diacylglycerol (1-16:1, 2-16:1) in the endoplasmic reticulum membrane. CDP-diacylglycerol synthase (1-16:1, 2-16:1), ER membrane (EC 2.7.7.41), encoded by KQC45446.1. Reaction included by getModelFromHomology
- CDP-diacylglycerol (1-16:1, 2-16:1) + L-serine -> H+ + CMP + phosphatidyl-L-serine (1-16:1, 2-16:1) in the endoplasmic reticulum membrane. PS synthase (1-16:1, 2-16:1), ER membrane (EC 2.7.8.8), encoded by KQC44337.1. Reaction included by getModelFromHomology
- diglyceride (1-16:1, 2-16:1) + CDP-ethanolamine -> H+ + CMP + phosphatidylethanolamine (1-16:1, 2-16:1) in the endoplasmic reticulum membrane. ethanolaminephosphotransferase (1-16:1, 2-16:1), ER membrane (EC 2.7.8.1, 2.7.8.2), encoded by KQC41468.1 or KQC43452.1. Reaction included by getModelFromHomology
- S-adenosyl-L-methionine + phosphatidylethanolamine (1-16:1, 2-16:1) -> H+ + S-adenosyl-L-homocysteine + phosphatidyl-N-methylethanolamine (1-16:1, 2-16:1) in the endoplasmic reticulum membrane. PE methyltransferase (1-16:1, 2-16:1), ER membrane (EC 2.1.1.17, 2.1.1.71), encoded by KQC42909.1 or KQC43738.1. Reaction included by getModelFromHomology
- S-adenosyl-L-methionine + phosphatidyl-N-methylethanolamine (1-16:1, 2-16:1) -> H+ + S-adenosyl-L-homocysteine + phosphatidyl-N,N-dimethylethanolamine (1-16:1, 2-16:1) in the endoplasmic reticulum membrane. phosphatidyl-N-methylethanolamine methyltransferase (1-16:1, 2-16:1), ER membrane (EC 2.1.1.17, 2.1.1.71), encoded by KQC42909.1. Reaction included by getModelFromHomology
- S-adenosyl-L-methionine + phosphatidyl-N,N-dimethylethanolamine (1-16:1, 2-16:1) -> H+ + S-adenosyl-L-homocysteine + phosphatidylcholine (1-16:1, 2-16:1) in the endoplasmic reticulum membrane. phosphatidyl-N,N-dimethylethanolamine methyltransferase (1-16:1, 2-16:1), ER membrane (EC 2.1.1.17, 2.1.1.71), encoded by KQC42909.1. Reaction included by getModelFromHomology
- diglyceride (1-16:1, 2-16:1) + CDP-choline -> H+ + CMP + phosphatidylcholine (1-16:1, 2-16:1) in the endoplasmic reticulum membrane. cholinephosphotransferase (1-16:1, 2-16:1), ER membrane (EC 2.7.8.1, 2.7.8.2), encoded by KQC41468.1 or KQC43452.1. Reaction included by getModelFromHomology
- oleoyl-CoA + 1-acyl-sn-glycerol 3-phosphate (16:1) -> CoA + phosphatidate (1-16:1, 2-18:1) in the endoplasmic reticulum membrane. 1-acyl-sn-glycerol-3-phosphate acyltransferase (1-16:1, 2-18:1), ER membrane (EC 2.3.1.23, 2.3.1.51), encoded by KQC40985.1 or KQC45008.1. Reaction included by getModelFromHomology
- H2O + phosphatidate (1-16:1, 2-18:1) -> phosphate + diglyceride (1-16:1, 2-18:1) in the endoplasmic reticulum membrane. PA phosphatase (1-16:1, 2-18:1), ER membrane (EC 3.1.3.4), encoded by KQC41915.1. Reaction included by getModelFromHomology
- diglyceride (1-16:1, 2-18:1) + CTP -> H+ + phosphatidate (1-16:1, 2-18:1) + CDP in the endoplasmic reticulum membrane. DAG kinase (1-16:1, 2-18:1), ER membrane (EC 2.7.1.174), encoded by KQC40864.1. Reaction included by getModelFromHomology
- H+ + phosphatidate (1-16:1, 2-18:1) + CTP <-> diphosphate + CDP-diacylglycerol (1-16:1, 2-18:1) in the endoplasmic reticulum membrane. CDP-diacylglycerol synthase (1-16:1, 2-18:1), ER membrane (EC 2.7.7.41), encoded by KQC45446.1. Reaction included by getModelFromHomology
- CDP-diacylglycerol (1-16:1, 2-18:1) + L-serine -> H+ + CMP + phosphatidyl-L-serine (1-16:1, 2-18:1) in the endoplasmic reticulum membrane. PS synthase (1-16:1, 2-18:1), ER membrane (EC 2.7.8.8), encoded by KQC44337.1. Reaction included by getModelFromHomology
- diglyceride (1-16:1, 2-18:1) + CDP-ethanolamine -> H+ + CMP + phosphatidylethanolamine (1-16:1, 2-18:1) in the endoplasmic reticulum membrane. ethanolaminephosphotransferase (1-16:1, 2-18:1), ER membrane (EC 2.7.8.1, 2.7.8.2), encoded by KQC41468.1 or KQC43452.1. Reaction included by getModelFromHomology
- S-adenosyl-L-methionine + phosphatidylethanolamine (1-16:1, 2-18:1) -> H+ + S-adenosyl-L-homocysteine + phosphatidyl-N-methylethanolamine (1-16:1, 2-18:1) in the endoplasmic reticulum membrane. PE methyltransferase (1-16:1, 2-18:1), ER membrane (EC 2.1.1.17, 2.1.1.71), encoded by KQC42909.1 or KQC43738.1. Reaction included by getModelFromHomology
- S-adenosyl-L-methionine + phosphatidyl-N-methylethanolamine (1-16:1, 2-18:1) -> H+ + S-adenosyl-L-homocysteine + phosphatidyl-N,N-dimethylethanolamine (1-16:1, 2-18:1) in the endoplasmic reticulum membrane. phosphatidyl-N-methylethanolamine methyltransferase (1-16:1, 2-18:1), ER membrane (EC 2.1.1.17, 2.1.1.71), encoded by KQC42909.1. Reaction included by getModelFromHomology
- S-adenosyl-L-methionine + phosphatidyl-N,N-dimethylethanolamine (1-16:1, 2-18:1) -> H+ + S-adenosyl-L-homocysteine + phosphatidylcholine (1-16:1, 2-18:1) in the endoplasmic reticulum membrane. phosphatidyl-N,N-dimethylethanolamine methyltransferase (1-16:1, 2-18:1), ER membrane (EC 2.1.1.17, 2.1.1.71), encoded by KQC42909.1. Reaction included by getModelFromHomology
- diglyceride (1-16:1, 2-18:1) + CDP-choline -> H+ + CMP + phosphatidylcholine (1-16:1, 2-18:1) in the endoplasmic reticulum membrane. cholinephosphotransferase (1-16:1, 2-18:1), ER membrane (EC 2.7.8.1, 2.7.8.2), encoded by KQC41468.1 or KQC43452.1. Reaction included by getModelFromHomology
- oleoyl-CoA + glycerol 3-phosphate -> CoA + 1-acyl-sn-glycerol 3-phosphate (18:1) in the endoplasmic reticulum membrane. glycerol-3-phosphate acyltransferase (18:1), ER membrane (EC 2.3.1.15, 2.3.1.42), encoded by KQC42568.1 or KQC45408.1. Reaction included by getModelFromHomology
- palmitoleoyl-CoA(4-) + 1-acyl-sn-glycerol 3-phosphate (18:1) -> CoA + phosphatidate (1-18:1, 2-16:1) in the endoplasmic reticulum membrane. 1-acyl-sn-glycerol-3-phosphate acyltransferase (1-18:1, 2-16:1), ER membrane (EC 2.3.1.23, 2.3.1.51), encoded by KQC40985.1. Reaction included by getModelFromHomology
- H2O + phosphatidate (1-18:1, 2-16:1) -> phosphate + diglyceride (1-18:1, 2-16:1) in the endoplasmic reticulum membrane. PA phosphatase (1-18:1, 2-16:1), ER membrane (EC 3.1.3.4), encoded by KQC41915.1. Reaction included by getModelFromHomology
- diglyceride (1-18:1, 2-16:1) + CTP -> H+ + phosphatidate (1-18:1, 2-16:1) + CDP in the endoplasmic reticulum membrane. DAG kinase (1-18:1, 2-16:1), ER membrane (EC 2.7.1.174), encoded by KQC40864.1. Reaction included by getModelFromHomology
- H+ + phosphatidate (1-18:1, 2-16:1) + CTP <-> diphosphate + CDP-diacylglycerol (1-18:1, 2-16:1) in the endoplasmic reticulum membrane. CDP-diacylglycerol synthase (1-18:1, 2-16:1), ER membrane (EC 2.7.7.41), encoded by KQC45446.1. Reaction included by getModelFromHomology
- CDP-diacylglycerol (1-18:1, 2-16:1) + L-serine -> H+ + CMP + phosphatidyl-L-serine (1-18:1, 2-16:1) in the endoplasmic reticulum membrane. PS synthase (1-18:1, 2-16:1), ER membrane (EC 2.7.8.8), encoded by KQC44337.1. Reaction included by getModelFromHomology
- diglyceride (1-18:1, 2-16:1) + CDP-ethanolamine -> H+ + CMP + phosphatidylethanolamine (1-18:1, 2-16:1) in the endoplasmic reticulum membrane. ethanolaminephosphotransferase (1-18:1, 2-16:1), ER membrane (EC 2.7.8.1, 2.7.8.2), encoded by KQC41468.1 or KQC43452.1. Reaction included by getModelFromHomology
- S-adenosyl-L-methionine + phosphatidylethanolamine (1-18:1, 2-16:1) -> H+ + S-adenosyl-L-homocysteine + phosphatidyl-N-methylethanolamine (1-18:1, 2-16:1) in the endoplasmic reticulum membrane. PE methyltransferase (1-18:1, 2-16:1), ER membrane (EC 2.1.1.17, 2.1.1.71), encoded by KQC42909.1 or KQC43738.1. Reaction included by getModelFromHomology
- S-adenosyl-L-methionine + phosphatidyl-N-methylethanolamine (1-18:1, 2-16:1) -> H+ + S-adenosyl-L-homocysteine + phosphatidyl-N,N-dimethylethanolamine (1-18:1, 2-16:1) in the endoplasmic reticulum membrane. phosphatidyl-N-methylethanolamine methyltransferase (1-18:1, 2-16:1), ER membrane (EC 2.1.1.17, 2.1.1.71), encoded by KQC42909.1. Reaction included by getModelFromHomology
- S-adenosyl-L-methionine + phosphatidyl-N,N-dimethylethanolamine (1-18:1, 2-16:1) -> H+ + S-adenosyl-L-homocysteine + phosphatidylcholine (1-18:1, 2-16:1) in the endoplasmic reticulum membrane. phosphatidyl-N,N-dimethylethanolamine methyltransferase (1-18:1, 2-16:1), ER membrane (EC 2.1.1.17, 2.1.1.71), encoded by KQC42909.1. Reaction included by getModelFromHomology
- diglyceride (1-18:1, 2-16:1) + CDP-choline -> H+ + CMP + phosphatidylcholine (1-18:1, 2-16:1) in the endoplasmic reticulum membrane. cholinephosphotransferase (1-18:1, 2-16:1), ER membrane (EC 2.7.8.1, 2.7.8.2), encoded by KQC41468.1 or KQC43452.1. Reaction included by getModelFromHomology
- oleoyl-CoA + 1-acyl-sn-glycerol 3-phosphate (18:1) -> CoA + phosphatidate (1-18:1, 2-18:1) in the endoplasmic reticulum membrane. 1-acyl-sn-glycerol-3-phosphate acyltransferase (1-18:1, 2-18:1), ER membrane (EC 2.3.1.23, 2.3.1.51), encoded by KQC40985.1 or KQC45008.1. Reaction included by getModelFromHomology
- H2O + phosphatidate (1-18:1, 2-18:1) -> phosphate + diglyceride (1-18:1, 2-18:1) in the endoplasmic reticulum membrane. PA phosphatase (1-18:1, 2-18:1), ER membrane (EC 3.1.3.4), encoded by KQC41915.1. Reaction included by getModelFromHomology
- diglyceride (1-18:1, 2-18:1) + CTP -> H+ + phosphatidate (1-18:1, 2-18:1) + CDP in the endoplasmic reticulum membrane. DAG kinase (1-18:1, 2-18:1), ER membrane (EC 2.7.1.174), encoded by KQC40864.1. Reaction included by getModelFromHomology
- H+ + phosphatidate (1-18:1, 2-18:1) + CTP <-> diphosphate + CDP-diacylglycerol (1-18:1, 2-18:1) in the endoplasmic reticulum membrane. CDP-diacylglycerol synthase (1-18:1, 2-18:1), ER membrane (EC 2.7.7.41), encoded by KQC45446.1. Reaction included by getModelFromHomology
- CDP-diacylglycerol (1-18:1, 2-18:1) + L-serine -> H+ + CMP + phosphatidyl-L-serine (1-18:1, 2-18:1) in the endoplasmic reticulum membrane. PS synthase (1-18:1, 2-18:1), ER membrane (EC 2.7.8.8), encoded by KQC44337.1. Reaction included by getModelFromHomology
- diglyceride (1-18:1, 2-18:1) + CDP-ethanolamine -> H+ + CMP + phosphatidylethanolamine (1-18:1, 2-18:1) in the endoplasmic reticulum membrane. ethanolaminephosphotransferase (1-18:1, 2-18:1), ER membrane (EC 2.7.8.1, 2.7.8.2), encoded by KQC41468.1 or KQC43452.1. Reaction included by getModelFromHomology
- S-adenosyl-L-methionine + phosphatidylethanolamine (1-18:1, 2-18:1) -> H+ + S-adenosyl-L-homocysteine + phosphatidyl-N-methylethanolamine (1-18:1, 2-18:1) in the endoplasmic reticulum membrane. PE methyltransferase (1-18:1, 2-18:1), ER membrane (EC 2.1.1.17, 2.1.1.71), encoded by KQC42909.1 or KQC43738.1. Reaction included by getModelFromHomology

Subsystem: Biosynthesis of secondary metabolites